One subsystem of SRR9205675.asm1 (Gibbons-Lab/2021_microbiome_course_data), a genome-scale metabolic model of an organism or community that the file does not name: 137 reactions and 90 genes.
The model file names no subsystems; reactions are grouped by the subsystem or pathway that their identifiers have in BiGG, VMH, KEGG or MetaCyc, so a group may be only a fragment of its pathway.

reaction | equation | compartment | EC | gene rule | PMID
2 Phosphoglycolate transport inout via proton symport | 2-Phosphoglycolate [extracellular space] + H+ [extracellular space] ⇌ 2-Phosphoglycolate [cytosol] + H+ [cytosol] | several | - | - | -
3 methylbutanoic acid transport H symport | 3 methylbutanoic acid [cytosol] + H+ [cytosol] ⇌ 3 methylbutanoic acid [extracellular space] + H+ [extracellular space] | several | - | - | -
Trans-4-Hydroxy-L-proline transport (transport mechanism unknown - evidence from biolog data) | Trans 4 Hydroxy L proline [extracellular space] ⇌ Trans 4 Hydroxy L proline [cytosol] | several | - | - | -
5-Dehydro-D-gluconate transport (transport mechanism unknown - evidence from biolog data) | 5-Dehydro-D-gluconate [extracellular space] ⇌ 5-Dehydro-D-gluconate [cytosol] | several | - | - | -
5 Methylthio D ribose transport inout via proton symport | 5-Methylthio-D-ribose [extracellular space] + H+ [extracellular space] → 5-Methylthio-D-ribose [cytosol] + H+ [cytosol] | several | - | - | -
L-alanine transport via ABC system | L-Alanine [extracellular space] + ATP [cytosol] + H2O [cytosol] → ADP [cytosol] + L-Alanine [cytosol] + H+ [cytosol] + Phosphate [cytosol] | several | - | k141_105_29 or k141_145_23 or k141_41_17 | -
L-arabinose transport via proton symport | L-Arabinose [extracellular space] + H+ [extracellular space] → L-Arabinose [cytosol] + H+ [cytosol] | several | - | k141_89_133 | -
L asparagine reversible transport via proton symport | L-Asparagine [extracellular space] + H+ [extracellular space] → L-Asparagine [cytosol] + H+ [cytosol] | several | - | k141_160_83 | -
L-aspartate transport via ABC system | L-Aspartate [extracellular space] + ATP [cytosol] + H2O [cytosol] → ADP [cytosol] + L-Aspartate [cytosol] + H+ [cytosol] + Phosphate [cytosol] | several | 3.6.3.21 | k141_105_27 or k141_145_23 or k141_41_17 | -
L aspartate reversible transport via proton symport | L-Aspartate [extracellular space] + H+ [extracellular space] → L-Aspartate [cytosol] + H+ [cytosol] | several | - | k141_160_83 | -
Biotin ABC transporter | ATP [cytosol] + Biotin [extracellular space] + H2O [cytosol] → ADP [cytosol] + Biotin [cytosol] + H+ [cytosol] + Phosphate [cytosol] | several | - | k141_20_8 | -
Calcium efflux  via ABC system | ATP [cytosol] + Calcium [cytosol] + H2O [cytosol] → ADP [cytosol] + Calcium [extracellular space] + H+ [cytosol] + Phosphate [cytosol] | several | 3.6.3.8 | k141_41_48 | -
Cadmium transport out via ABC system | ATP [cytosol] + Cadmium [cytosol] + H2O [cytosol] → ADP [cytosol] + Cadmium [extracellular space] + H+ [cytosol] + Phosphate [cytosol] | several | 3.6.3.3, 3.6.3.46 | k141_186_155 or k141_41_32 | -
Choline transport via ABC system | ATP [cytosol] + Choline [extracellular space] + H2O [cytosol] → ADP [cytosol] + Choline [cytosol] + H+ [cytosol] + Phosphate [cytosol] | several | - | k141_114_9 or (k141_114_9 and k141_121_23) | -
Choline sulfate transport in via ABC system | ATP [cytosol] + Choline sulfate [extracellular space] + H2O [cytosol] → ADP [cytosol] + Choline sulfate [cytosol] + H+ [cytosol] + Phosphate [cytosol] | several | - | k141_114_9 | -
MNXR1163 | ATP [cytosol] + Chsterol c [extracellular space] + H2O [cytosol] → ADP [cytosol] + Chsterol c [cytosol] + H+ [cytosol] + Phosphate [cytosol] | several | - | k141_105_28 | -
COAt | CoA [extracellular space] ⇌ CoA [cytosol] | several | - | - | -
L-carnitine transport via ABC system | ATP [cytosol] + L-Carnitine [extracellular space] + H2O [cytosol] → ADP [cytosol] + L-Carnitine [cytosol] + H+ [cytosol] + Phosphate [cytosol] | several | - | k141_114_9 | -
L-cysteine transport via ABC system | ATP [cytosol] + L-Cysteine [extracellular space] + H2O [cytosol] → ADP [cytosol] + L-Cysteine [cytosol] + H+ [cytosol] + Phosphate [cytosol] | several | 3.6.3.21 | k141_145_23 or k141_41_17 | -
Major Facilitator(MFS) TCDB:2.A.1.14.6 | Chloride [extracellular space] ⇌ Chloride [cytosol] | several | - | k141_156_42 | -
D-alanine transport via proton symport | D-Alanine [extracellular space] + H+ [extracellular space] → D-Alanine [cytosol] + H+ [cytosol] | several | - | k141_54_57 | -
Dodecanoate transport via proton symport | Dodecanoate (n-C12:0) [periplasm] + H+ [periplasm] → Dodecanoate (n-C12:0) [cytosol] + H+ [cytosol] | several | - | - | -
5-Deoxy-D-ribose transport by diffusion | 5'-deoxyribose [cytosol] → 5'-deoxyribose [extracellular space] | several | - | - | -
D-serine transport via proton symport | H+ [extracellular space] + D-Serine [extracellular space] → H+ [cytosol] + D-Serine [cytosol] | several | - | k141_54_57 | -
1-deoxy-d-xyluose transport | 1-deoxy-D-xylulose [extracellular space] ⇌ 1-deoxy-D-xylulose [periplasm] | several | - | - | -
Iron (II) transport via ABC system | ATP [cytosol] + Fe2+ [extracellular space] + H2O [cytosol] → ADP [cytosol] + Fe2+ [cytosol] + H+ [cytosol] + Phosphate [cytosol] | several | - | k141_104_43 or k141_119_226 or k141_177_48 or (k141_119_108 and k141_177_48) | -
Iron (III) transport via ABC system | ATP [cytosol] + Iron (Fe3+) [extracellular space] + H2O [cytosol] → ADP [cytosol] + Iron (Fe3+) [cytosol] + H+ [cytosol] + Phosphate [cytosol] | several | 3.6.3.30 | k141_110_11 or k141_119_107 or k141_153_63 or k141_177_47 or k141_177_48 or (k141_119_107 and k141_177_47) or (k141_153_63 and k141_177_47) or (k141_177_47 and k141_177_48) | -
Iron  III  dicitrate transport via ABC system | ATP [cytosol] + 2 Citrate [extracellular space] + Iron (Fe3+) [extracellular space] + H2O [cytosol] → ADP [cytosol] + 2 Citrate [cytosol] + Iron (Fe3+) [cytosol] + H+ [cytosol] + Phosphate [cytosol] | several | - | k141_110_67 or (k141_119_108 and k141_153_63) or (k141_119_108 and k141_177_48) or (k141_153_63 and k141_177_47) or (k141_177_47 and k141_177_48) | -
D-fructose transport in via proton symport (periplasm) | D-Fructose [periplasm] + H+ [periplasm] → D-Fructose [cytosol] + H+ [cytosol] | several | - | k141_120_8 | -
D-galactonate transport via proton symport, reversible | D-Galactonate [extracellular space] + H+ [extracellular space] → D-Galactonate [cytosol] + H+ [cytosol] | several | - | k141_185_145 | -
Galactarate transport in via proton symport | D Galactarate [extracellular space] + H+ [extracellular space] → D Galactarate [cytosol] + H+ [cytosol] | several | - | - | -
Galactomannan transport via ABC system | ATP [cytosol] + Galactomannan(n=4 repeat units mannose, alpha-1,4 man) [extracellular space] + H2O [cytosol] → ADP [cytosol] + Galactomannan(n=4 repeat units mannose, alpha-1,4 man) [cytosol] + H+ [cytosol] + Phosphate [cytosol] | several | - | k141_105_27 | -
Galactomannan transport via ABC system | ATP [cytosol] + Galactomannan(n=6 repeat units mannose, alpha-1,4 man) [extracellular space] + H2O [cytosol] → ADP [cytosol] + Galactomannan(n=6 repeat units mannose, alpha-1,4 man) [cytosol] + H+ [cytosol] + Phosphate [cytosol] | several | - | k141_105_27 | -
Galactitol transport via PEP:Pyr PTS | Galactitol [extracellular space] + Phosphoenolpyruvate [cytosol] → Galactitol 1-phosphate [cytosol] + Pyruvate [cytosol] | several | - | k141_92_23 | -
Lactose transport via PEP:Pyr PTS | Lactose [extracellular space] + Phosphoenolpyruvate [cytosol] ⇌ Lactose-6-phosphate [cytosol] + Pyruvate [cytosol] | several | - | - | -
D-galacturonate transport via proton symport, reversible | D-Galacturonate [extracellular space] + H+ [extracellular space] → D-Galacturonate [cytosol] + H+ [cytosol] | several | - | k141_112_11 or k141_92_21 | -
D galactose transport in via proton symport | D-Galactose [extracellular space] + H+ [extracellular space] → D-Galactose [cytosol] + H+ [cytosol] | several | - | k141_104_39 or k141_185_178 or k141_89_133 | -
Glucomannan transport via ABC system | ATP [cytosol] + Glucomannan (n=4 repeat units, glc beta-1,4 man) [extracellular space] + H2O [cytosol] → ADP [cytosol] + Glucomannan (n=4 repeat units, glc beta-1,4 man) [cytosol] + H+ [cytosol] + Phosphate [cytosol] | several | - | k141_105_27 | -
Glucomannan transport via ABC system | ATP [cytosol] + Glucomannan (n=6 repeat units, glc beta-1,4 man) [extracellular space] + H2O [cytosol] → ADP [cytosol] + Glucomannan (n=6 repeat units, glc beta-1,4 man) [cytosol] + H+ [cytosol] + Phosphate [cytosol] | several | - | k141_105_27 | -
D-gluconate transport via proton symport, reversible | D-Gluconate [extracellular space] + H+ [extracellular space] → D-Gluconate [cytosol] + H+ [cytosol] | several | - | k141_108_50 | -
D-glucuronate transport via proton symport, reversible | D-Glucuronate [extracellular space] + H+ [extracellular space] → D-Glucuronate [cytosol] + H+ [cytosol] | several | - | k141_112_11 or k141_92_21 | -
L-glutamine transport via ABC system | ATP [cytosol] + L-Glutamine [extracellular space] + H2O [cytosol] → ADP [cytosol] + L-Glutamine [cytosol] + H+ [cytosol] + Phosphate [cytosol] | several | 3.6.3.21 | k141_119_52 or k141_121_23 or k141_145_23 or k141_41_17 | -
Glucan transport via ATP transporter | ATP [cytosol] + Beta-1,3/1,4-glucan (Barley, n=6, Glc beta1->3,4 Glc) [extracellular space] + H2O [cytosol] → ADP [cytosol] + Beta-1,3/1,4-glucan (Barley, n=6, Glc beta1->3,4 Glc) [cytosol] + H+ [cytosol] + Phosphate [cytosol] | several | - | - | -
Glucan transport via ATP transporter | ATP [cytosol] + Beta-1,3/1,4-glucan (Barley, n=4, Glc beta1->3,4 Glc) [extracellular space] + H2O [cytosol] → ADP [cytosol] + Beta-1,3/1,4-glucan (Barley, n=4, Glc beta1->3,4 Glc) [cytosol] + H+ [cytosol] + Phosphate [cytosol] | several | - | - | -
L-glutamate transport via ABC system | ATP [cytosol] + L-Glutamate [extracellular space] + H2O [cytosol] → ADP [cytosol] + L-Glutamate [cytosol] + H+ [cytosol] + Phosphate [cytosol] | several | 3.6.3.21 | k141_105_27 or k141_145_23 or k141_41_17 or k141_95_12 | -
Glycine betaine transport via ABC system | ATP [cytosol] + Glycine betaine [extracellular space] + H2O [cytosol] → ADP [cytosol] + Glycine betaine [cytosol] + H+ [cytosol] + Phosphate [cytosol] | several | - | k141_114_9 or (k141_114_8 and k141_114_9) or (k141_114_9 and k141_121_23) or (k141_114_7 and k141_114_8 and k141_114_9) | -
Glycine transport via ABC system | ATP [cytosol] + Glycine [periplasm] + H2O [cytosol] → ADP [cytosol] + Glycine [cytosol] + H+ [cytosol] + Phosphate [cytosol] | several | - | k141_41_17 or k141_5_3 | -
Glutathione transport | ATP [cytosol] + Reduced glutathione [extracellular space] + H2O [cytosol] → ADP [cytosol] + Reduced glutathione [cytosol] + H+ [cytosol] + Phosphate [cytosol] | several | - | k141_145_23 | -
H2s transport (diffusion) | Hydrogen sulfide [cytosol] ⇌ Hydrogen sulfide [extracellular space] | several | - | none (spontaneous) | -
Bicarbonate transport via ABC | ATP [cytosol] + H2O [cytosol] + Bicarbonate [extracellular space] → ADP [cytosol] + H+ [cytosol] + Bicarbonate [cytosol] + Phosphate [cytosol] | several | - | k141_104_43 | -
Heme transport via ABC system | ATP [cytosol] + H2O [cytosol] + Protoheme [extracellular space] → ADP [cytosol] + H+ [cytosol] + Protoheme [cytosol] + Phosphate [cytosol] | several | 3.6.3.41 | k141_119_108 | -
THIA Transport | 3-[(3aS,4S,5R,7aS)-5-hydroxy-7a-methyl-1-oxo-octahydro-1H-indene-4-carboxylate [extracellular space] ⇌ 3-[(3aS,4S,5R,7aS)-5-hydroxy-7a-methyl-1-oxo-octahydro-1H-indene-4-carboxylate [cytosol] | several | - | - | -
L-histidine transport via ABC system | ATP [cytosol] + H2O [cytosol] + L-Histidine [extracellular space] → ADP [cytosol] + H+ [cytosol] + L-Histidine [cytosol] + Phosphate [cytosol] | several | 3.6.3.21 | k141_105_27 or k141_145_23 or k141_41_17 | -
Hydroxymethl pyrimidine phosphate ABC transport | 4-Amino-5-hydroxymethyl-2-methylpyrimidine [extracellular space] + ATP [cytosol] + H2O [cytosol] → 4-Amino-5-hydroxymethyl-2-methylpyrimidine [cytosol] + ADP [cytosol] + H+ [cytosol] + Phosphate [cytosol] | several | - | k141_30_5 | -
Na+/succinate symporter | Sodium [extracellular space] + Succinate [extracellular space] → Sodium [cytosol] + Succinate [cytosol] | several | - | k141_8_54 | -
Ydroxyphenylacetate transport in via proton symporter | 4-Hydroxyphenylacetate [extracellular space] + H+ [extracellular space] → 4-Hydroxyphenylacetate [cytosol] + H+ [cytosol] | several | - | - | -
L-isoleucine transport via ABC system | ATP [cytosol] + H2O [cytosol] + L-Isoleucine [extracellular space] → ADP [cytosol] + H+ [cytosol] + L-Isoleucine [cytosol] + Phosphate [cytosol] | several | - | k141_105_29 or k141_145_23 or k141_41_17 | -
Inositol transport in via ABC transport | ATP [cytosol] + H2O [cytosol] + Myo-Inositol [extracellular space] → ADP [cytosol] + H+ [cytosol] + Myo-Inositol [cytosol] + Phosphate [cytosol] | several | - | k141_186_335 | -
Inositol transport in via proton symport | H+ [extracellular space] + Myo-Inositol [extracellular space] → H+ [cytosol] + Myo-Inositol [cytosol] | several | - | k141_63_27 or k141_89_133 | -
Cysteate transport via ABC system | L-Cysteate [extracellular space] + ATP [cytosol] + H2O [cytosol] → L-Cysteate [cytosol] + ADP [cytosol] + H+ [cytosol] + Phosphate [cytosol] | several | - | k141_104_43 | -
L-leucine transport via ABC system | ATP [cytosol] + H2O [cytosol] + L-Leucine [extracellular space] → ADP [cytosol] + H+ [cytosol] + L-Leucine [cytosol] + Phosphate [cytosol] | several | - | k141_105_29 or k141_145_23 or k141_41_17 | -
Lipoate transport via proton symport | H+ [extracellular space] + Lipoate [extracellular space] → H+ [cytosol] + Lipoate [cytosol] | several | - | k141_63_143 | -
Laminoribiose transport via ABC-transporter | ATP [cytosol] + H2O [cytosol] + Laminaribiose [extracellular space] → ADP [cytosol] + H+ [cytosol] + Laminaribiose [cytosol] + Phosphate [cytosol] | several | - | - | -
D-Malate transport (transport mechanism unknown - evidence from biolog data) | D-Malate [extracellular space] ⇌ D-Malate [cytosol] | several | - | - | -
L malate reversible transport via proton symport | H+ [extracellular space] + L-Malate [extracellular space] → H+ [cytosol] + L-Malate [cytosol] | several | - | k141_160_83 | -
Namalate symporter | L-Malate [extracellular space] + Sodium [extracellular space] → L-Malate [cytosol] + Sodium [cytosol] | several | - | k141_8_54 | -
Mannotetraose transport via ABC transporter | ATP [cytosol] + H2O [cytosol] + Mannotetraose [extracellular space] → ADP [cytosol] + H+ [cytosol] + Mannotetraose [cytosol] + Phosphate [cytosol] | several | - | - | -
L methionine R oxide transport via ABC system | ATP [cytosol] + H2O [cytosol] + L methionine R oxide [extracellular space] → ADP [cytosol] + H+ [cytosol] + L methionine R oxide [cytosol] + Phosphate [cytosol] | several | - | k141_114_9 | -
L methionine S oxide transport via ABC system | ATP [cytosol] + H2O [cytosol] + L Methionine S oxide [extracellular space] → ADP [cytosol] + H+ [cytosol] + L Methionine S oxide [cytosol] + Phosphate [cytosol] | several | - | k141_114_9 | -
L-methionine transport via ABC system | ATP [cytosol] + H2O [cytosol] + L-Methionine [extracellular space] → ADP [cytosol] + H+ [cytosol] + L-Methionine [cytosol] + Phosphate [cytosol] | several | - | k141_114_9 or k141_119_149 or k141_121_23 or k141_145_23 or k141_41_17 | -
Na+/fumarate symporter | Fumarate [extracellular space] + Sodium [extracellular space] → Fumarate [cytosol] + Sodium [cytosol] | several | - | k141_8_54 | -
Methanesulfonate transport via ABC system | ATP [cytosol] + H2O [cytosol] + Methanesulfonate [extracellular space] → ADP [cytosol] + H+ [cytosol] + Methanesulfonate [cytosol] + Phosphate [cytosol] | several | - | k141_104_43 | -
NADH: quinone oxidoreductas, NQR-type | 4 H+ [cytosol] + Sodium [cytosol] + NADH [cytosol] + Ubiquinone-8 [cytosol] → 3 H+ [periplasm] + Sodium [periplasm] + NAD+ [cytosol] + Ubiquinol-8 [cytosol] | several | - | k141_186_132 and k141_186_134 and k141_186_135 and k141_186_136 | -
Potassium/sodium symport system (periplasm) | Potassium [periplasm] + Sodium [periplasm] → Potassium [cytosol] + Sodium [cytosol] | several | - | k141_6_19 | -
Potassium transport via uniport (facilitated diffusion) | Potassium [extracellular space] ⇌ Potassium [cytosol] | several | - | k141_54_50 | -
NAKtr | Potassium [cytosol] + Sodium [extracellular space] → Potassium [extracellular space] + Sodium [cytosol] | several | - | k141_84_43 | -
Potassium ABC transporter | ATP [cytosol] + H2O [cytosol] + Potassium [extracellular space] → ADP [cytosol] + H+ [cytosol] + Potassium [cytosol] + Phosphate [cytosol] | several | 3.6.3.10, 3.6.3.12 | k141_16_3 or k141_16_4 or k141_63_50 or (k141_16_3 and k141_16_4 and k141_16_5) | -
Sodium proton antiporter (H:NA is 2) | 2 H+ [extracellular space] + Sodium [cytosol] → 2 H+ [cytosol] + Sodium [extracellular space] | several | - | k141_114_25 or k141_50_57 or (k141_114_25 and k141_164_55) | -
Ammonia ireversible transport (periplasm) | H+ [periplasm] + Ammonium [periplasm] → H+ [cytosol] + Ammonium [cytosol] | several | - | k141_8_61 | -
OXAt_1 | Oxalate [extracellular space] ⇌ Oxalate [cytosol] | several | - | - | -
PIMEtr | Pimelate [extracellular space] → Pimelate [cytosol] | several | - | - | -
Phosphate transport via ABC system | ATP [cytosol] + H2O [cytosol] + Phosphate [extracellular space] → ADP [cytosol] + H+ [cytosol] + 2 Phosphate [cytosol] | several | 3.6.3.27 | k141_6_48 or k141_97_23 or k141_97_24 or k141_97_25 or k141_97_26 or (k141_97_23 and k141_97_24) or (k141_97_23 and k141_97_25) or (k141_97_23 and k141_97_24 and k141_97_25) or (k141_97_23 and k141_97_24 and k141_97_26) or (k141_97_23 and k141_97_25 and k141_97_26) or (k141_97_23 and k141_97_24 and k141_97_25 and k141_97_26) | -
Phosphate transport in/out via three Na+ symporter | 3 Sodium [extracellular space] + Phosphate [extracellular space] → 3 Sodium [cytosol] + Phosphate [cytosol] | several | - | k141_41_43 | -
Inorganic diphosphatase (sodium translocation) | H2O [cytosol] + Sodium [cytosol] + Diphosphate [cytosol] → H+ [cytosol] + Sodium [extracellular space] + 2 Phosphate [cytosol] | several | - | k141_185_35 | -
Diphosphate transport in via ABC system | ATP [cytosol] + H2O [cytosol] + Diphosphate [extracellular space] → ADP [cytosol] + H+ [cytosol] + Phosphate [cytosol] + Diphosphate [cytosol] | several | - | k141_97_23 and k141_97_25 and k141_97_26 | -
Diphosphate transporter, | H+ [extracellular space] + Diphosphate [extracellular space] → H+ [cytosol] + Diphosphate [cytosol] | several | - | k141_6_48 | -
L-proline transport via ABC system | ATP [cytosol] + H2O [cytosol] + L-Proline [extracellular space] → ADP [cytosol] + H+ [cytosol] + Phosphate [cytosol] + L-Proline [cytosol] | several | - | k141_145_23 or k141_41_17 or (k141_114_8 and k141_114_9) or (k141_114_7 and k141_114_8 and k141_114_9) | -
Putrescine transport via ABC system | ATP [cytosol] + H2O [cytosol] + Putrescine [extracellular space] → ADP [cytosol] + H+ [cytosol] + Phosphate [cytosol] + Putrescine [cytosol] | several | 3.6.3.31 | k141_110_11 or (k141_110_11 and k141_110_12) or (k141_110_11 and k141_110_13) or (k141_110_11 and k141_110_12 and k141_110_13) or (k141_110_11 and k141_110_13 and k141_110_14) or (k141_110_11 and k141_110_12 and k141_110_13 and k141_110_14) | -
Agmatine/putrescine antiporter (periplasm) | Agmatine [periplasm] + Putrescine [cytosol] ⇌ Agmatine [cytosol] + Putrescine [periplasm] | several | - | - | -
Raffinose transport in via proton symport | H+ [extracellular space] + Raffinose [extracellular space] → H+ [cytosol] + Raffinose [cytosol] | several | - | - | -
Riboflavin transport in via proton symport | H+ [extracellular space] + Riboflavin C17H20N4O6 [extracellular space] → H+ [cytosol] + Riboflavin C17H20N4O6 [cytosol] | several | - | k141_20_8 | -
SALCt | Salicylate [extracellular space] ⇌ Salicylate [cytosol] | several | - | - | -
L-serine transport via ABC system (periplasm) | ATP [cytosol] + H2O [cytosol] + L-Serine [periplasm] → ADP [cytosol] + H+ [cytosol] + Phosphate [cytosol] + L-Serine [cytosol] | several | - | k141_5_3 | -
Siderophore Mediated Iron Acquisition: Staphyloferrin A transport via ABC | ATP [cytosol] + H2O [cytosol] + Iron bound extracellular staphyloferrin B [extracellular space] → ADP [cytosol] + Fe2+ [cytosol] + H+ [cytosol] + Phosphate [cytosol] + Staphyloferrin B [cytosol] | several | - | k141_177_48 | -
STFRNBt | Staphyloferrin B [cytosol] → Staphyloferrin B [extracellular space] | several | - | - | -
Siderophore Mediated Iron Acquisition: Staphyloferrin B transport via ABC | ATP [cytosol] + H2O [cytosol] + Iron bound extracellular staphyloferrin A [extracellular space] → ADP [cytosol] + Fe2+ [cytosol] + H+ [cytosol] + Phosphate [cytosol] + Staphyloferrin A [cytosol] | several | - | k141_119_108 and k141_177_48 | -
Siderophore Mediated Iron Acquisition: Staphyloferrin A export | ATP [cytosol] + H2O [cytosol] + Staphyloferrin A [cytosol] → ADP [cytosol] + H+ [cytosol] + Phosphate [cytosol] + Staphyloferrin A [extracellular space] | several | - | k141_177_48 | -
Sulfate transport in via proton symport | H+ [extracellular space] + Sulfate [extracellular space] → H+ [cytosol] + Sulfate [cytosol] | several | - | k141_124_12 | -
Spermidine transport via ABC system | ATP [cytosol] + H2O [cytosol] + Spermidine [extracellular space] → ADP [cytosol] + H+ [cytosol] + Phosphate [cytosol] + Spermidine [cytosol] | several | 3.6.3.31 | k141_110_11 or k141_110_13 or (k141_110_11 and k141_110_12) or (k141_110_11 and k141_110_13) or (k141_110_11 and k141_110_12 and k141_110_13) or (k141_110_11 and k141_110_13 and k141_110_14) | -
Sulfate transport via ABC system | ATP [cytosol] + H2O [cytosol] + Sulfate [extracellular space] → ADP [cytosol] + H+ [cytosol] + Phosphate [cytosol] + Sulfate [cytosol] | several | 3.6.3.25 | k141_105_27 or k141_119_157 or k141_124_12 or k141_177_48 or k141_65_7 | -
Sulfur diffusion | Sulfur [extracellular space] ⇌ Sulfur [cytosol] | several | - | none (spontaneous) | -
D-tartrate transport (transport mechanism unknown - evidence from biolog data) | D-tartrate [extracellular space] ⇌ D-tartrate [cytosol] | several | - | - | -
Taurine transport via ABC system | ATP [cytosol] + H2O [cytosol] + Taurine [extracellular space] → ADP [cytosol] + H+ [cytosol] + Phosphate [cytosol] + Taurine [cytosol] | several | 3.6.3.36 | k141_104_43 | -
Thiamine transport via ABC system | ATP [cytosol] + H2O [cytosol] + Thiamin [extracellular space] → ADP [cytosol] + H+ [cytosol] + Phosphate [cytosol] + Thiamin [cytosol] | several | - | k141_30_5 | -
Thiosulfate transport via ABC system | ATP [cytosol] + H2O [cytosol] + Thiosulfate [extracellular space] → ADP [cytosol] + H+ [cytosol] + Phosphate [cytosol] + Thiosulfate [cytosol] | several | 3.6.3.25 | k141_177_48 | -
Urate permease | H+ [extracellular space] + Urate [extracellular space] → H+ [cytosol] + Urate [cytosol] | several | - | k141_54_60 or k141_95_4 | -
Uracil transport in via proton symport | H+ [extracellular space] + Uracil [extracellular space] → H+ [cytosol] + Uracil [cytosol] | several | - | k141_54_60 or k141_95_4 | -
L-valine transport via ABC system | ATP [cytosol] + H2O [cytosol] + L-Valine [extracellular space] → ADP [cytosol] + H+ [cytosol] + Phosphate [cytosol] + L-Valine [cytosol] | several | - | k141_105_29 or k141_145_23 or k141_41_17 | -
Xanthine transport in via proton symport | H+ [extracellular space] + Xanthine [extracellular space] → H+ [cytosol] + Xanthine [cytosol] | several | - | k141_54_60 or k141_95_4 | -
Xylotriose ABC transport | ATP [cytosol] + H2O [cytosol] + Xylotriose [extracellular space] → ADP [cytosol] + H+ [cytosol] + Phosphate [cytosol] + Xylotriose [cytosol] | several | - | k141_119_66 | -
Oligo-xylan ABC transport | ATP [cytosol] + H2O [cytosol] + Xylan (4 backbone units, 1 glcur side chain) [extracellular space] → ADP [cytosol] + H+ [cytosol] + Phosphate [cytosol] + Xylan (4 backbone units, 1 glcur side chain) [cytosol] | several | - | k141_119_66 | -
Xylobiose ABC transport | ATP [cytosol] + H2O [cytosol] + Xylobiose [extracellular space] → ADP [cytosol] + H+ [cytosol] + Phosphate [cytosol] + Xylobiose [cytosol] | several | - | k141_119_66 | -
D-xylose transport via ABC system | ATP [cytosol] + H2O [cytosol] + D-Xylose [extracellular space] → ADP [cytosol] + H+ [cytosol] + Phosphate [cytosol] + D-Xylose [cytosol] | several | - | k141_119_66 or k141_33_25 | -
D-xylose transport in via proton symport | H+ [extracellular space] + D-Xylose [extracellular space] → H+ [cytosol] + D-Xylose [cytosol] | several | - | k141_120_8 or k141_89_133 | -
Zinc transport via ABC system | ATP [cytosol] + H2O [cytosol] + Zinc [extracellular space] → ADP [cytosol] + H+ [cytosol] + Phosphate [cytosol] + Zinc [cytosol] | several | 3.6.3.5 | k141_145_12 or k141_153_63 or k141_41_32 or (k141_153_63 and k141_89_154) | -
Facilitated diffusion | Folate [extracellular space] → Folate [cytosol] | several | - | k141_20_8 | -
Acetoin transport via ABC system | R Acetoin [extracellular space] + ATP [cytosol] + H2O [cytosol] → R Acetoin [cytosol] + ADP [cytosol] + H+ [cytosol] + Phosphate [cytosol] | several | - | k141_119_149 or (k141_186_335 and k141_37_4 and k141_95_12) | -
Acetoin efflux  via ABC system | R Acetoin [cytosol] + ATP [cytosol] + H2O [cytosol] → R Acetoin [extracellular space] + ADP [cytosol] + H+ [cytosol] + Phosphate [cytosol] | several | - | k141_186_335 and k141_37_4 and k141_95_12 | -
Cobalt (Co+2) transport via diffusion (extracellular to cytoplasm) | Co2+ [cytosol] ⇌ Co2+ [extracellular space] | several | - | k141_117_13 or k141_185_38 | -
Cobalt transport via ABC system | ATP [cytosol] + Co2+ [extracellular space] + H2O [cytosol] → ADP [cytosol] + Co2+ [cytosol] + H+ [cytosol] + Phosphate [cytosol] | several | - | k141_109_29 or k141_145_12 or k141_186_103 or k141_20_8 | -
Copper transport via ABC system | ATP [cytosol] + Copper [extracellular space] + H2O [cytosol] → ADP [cytosol] + Copper [cytosol] + H+ [cytosol] + Phosphate [cytosol] | several | 3.6.3.4 | k141_186_155 | -
Copper export via ATPase | ATP [cytosol] + Copper [cytosol] + H2O [cytosol] → ADP [cytosol] + Copper [extracellular space] + H+ [cytosol] + Phosphate [cytosol] | several | 3.6.3.4 | k141_186_155 | -
LACLt2 | L-Lactate [extracellular space] ⇌ L-Lactate [cytosol] | several | - | k141_119_31 | -
Malate HNa lactate antiporter | 2 H+ [extracellular space] + L-Lactate [cytosol] + L-Malate [extracellular space] + Sodium [cytosol] → 2 H+ [cytosol] + L-Lactate [extracellular space] + L-Malate [cytosol] + Sodium [extracellular space] | several | - | k141_164_55 | -
D-methionine transport via ABC system | ATP [cytosol] + H2O [cytosol] + D-Methionine [extracellular space] → ADP [cytosol] + H+ [cytosol] + D-Methionine [cytosol] + Phosphate [cytosol] | several | - | k141_114_9 or k141_119_149 or k141_121_23 or (k141_105_27 and k141_114_8) | -
Methionine antiporter | H+ [extracellular space] + D-Methionine [cytosol] → H+ [cytosol] + D-Methionine [extracellular space] | several | - | k141_110_33 | -
Magnesium transport via ABC system | ATP [cytosol] + H2O [cytosol] + Magnesium [extracellular space] → ADP [cytosol] + H+ [cytosol] + Magnesium [cytosol] + Phosphate [cytosol] | several | 3.6.3.2 | k141_185_38 or k141_186_281 | -
Magnesium transport in/out via permease (no H+) | Magnesium [cytosol] ⇌ Magnesium [extracellular space] | several | - | k141_117_13 or k141_185_38 or k141_50_38 or k141_54_52 | -
Manganese transport via ABC system | ATP [cytosol] + H2O [cytosol] + Manganese [extracellular space] → ADP [cytosol] + H+ [cytosol] + Manganese [cytosol] + Phosphate [cytosol] | several | 3.6.3.35 | k141_153_63 or k141_30_5 or (k141_153_63 and k141_89_154) | -
Mn2t | 2 H+ [extracellular space] + Manganese [cytosol] → 2 H+ [cytosol] + Manganese [extracellular space] | several | - | k141_190_7 | -
Manganese transport in via proton symport | H+ [extracellular space] + Manganese [extracellular space] → H+ [cytosol] + Manganese [cytosol] | several | - | k141_190_7 | -
Molybdate transport via ABC system | ATP [cytosol] + H2O [cytosol] + Molybdate [extracellular space] → ADP [cytosol] + H+ [cytosol] + Molybdate [cytosol] + Phosphate [cytosol] | several | 3.6.3.29 | k141_93_71 or (k141_104_43 and k141_110_13) | -
T06232b | ATP [cytosol] + H2O [cytosol] + Molybdate [cytosol] → ADP [cytosol] + H+ [cytosol] + Molybdate [extracellular space] + Phosphate [cytosol] | several | 3.6.3.29 | k141_104_43 and k141_110_13 | -
Nickel transport via ABC system | ATP [cytosol] + H2O [cytosol] + Nickel [extracellular space] → ADP [cytosol] + H+ [cytosol] + Nickel [cytosol] + Phosphate [cytosol] | several | 3.6.3.24 | k141_41_17 | -
Nickel transport in/out via permease(noH+) | Nickel [cytosol] ⇌ Nickel [extracellular space] | several | - | k141_117_13 | -
D-ribose transport via ABC system | ATP [cytosol] + H2O [cytosol] + D-Ribose [extracellular space] → ADP [cytosol] + H+ [cytosol] + Phosphate [cytosol] + D-Ribose [cytosol] | several | 3.6.3.17 | k141_185_28 or k141_20_8 or k141_33_25 | -
D ribose transport out via ABC system | ATP [cytosol] + H2O [cytosol] + D-Ribose [cytosol] → ADP [cytosol] + H+ [cytosol] + Phosphate [cytosol] + D-Ribose [extracellular space] | several | - | k141_185_28 | -

Subsystem: Transport